Generic genome-scale metabolic model of Homo sapiens (saracardoso/Metabolic_Models): Glucocorticoid biosynthesis
Organism: Homo sapiens
11 reactions and 8 genes.

reaction | equation | compartment | EC | gene rule | PMID
3Beta-Hydroxy-Delta5-Steroid Dehydrogenase | NAD+ + pregnenolone → H+ + NADH + pregn-5-ene-3,20-dione | cytosol | 1.1.1.145 | HSD3B1 or HSD3B2 | 2243100, 2770297, 1944309, 12832414
Steroid Delta-Isomerase | pregn-5-ene-3,20-dione → progesterone | cytosol | 5.3.3.1 | HSD3B1 or HSD3B2 | 2243100, 2770297, 1944309, 12832414
Steroid 17Alpha-Monooxygenase | H+ + NADPH + O2 + progesterone → 17alpha-hydroxyprogesterone + H2O + NADP+ | cytosol | 1.14.99.9 | CYP17A1 | 10406467
HMR_1985 | 17alpha-hydroxyprogesterone + NADPH + O2 → 4-androstene-3,17-dione + acetate + H2O + NADP+ | cytosol | 1.14.99.- | CYP17A1 or BCO2 | 7578007, 10049998, 10049998, 7578007
Steroid 21-Monooxygenase | 17alpha-hydroxyprogesterone + H+ + NADPH + O2 → 11-deoxycortisol + H2O + NADP+ | cytosol | 1.14.99.10 | CYP21A2 | 3487786, 3038528
HMR_1987 | 17alpha-hydroxyprogesterone + NADPH + O2 ⇌ 4-androstene-3,17-dione + acetate + H2O + NADP+ | endoplasmic reticulum | 1.14.99.- | CYP17A1 or BCO2 | 7578007, 10049998, 10049998, 7578007
HMR_1995 | 11-deoxycortisol + H+ + NADPH + O2 → cortisol + H2O + NADP+ | mitochondria | 1.14.15.4 | CYP11B1 or CYP11B2 | 2592361, 1741400, 9536209
HMR_2000 | cortisol + H+ + 2 NADPH + O2 → 11beta-hydroxyandrost-4-ene-3,17-dione + acetate + 2 H2O + 2 NADP+ | mitochondria | 1.14.15.4, 1.14.99.- | CYP17A1 or CYP11B1 or CYP11B2 or BCO2 | 10049998
11Beta-Hydroxysteroid Dehydrogenase | cortisol + NADP+ → cortisone + H+ + NADPH | cytosol | 1.1.1.146 | HSD11B1 | 1885595
HMR_1999 | cortisol + H+ + 2 NADPH + O2 → 11beta-hydroxyandrost-4-ene-3,17-dione + acetate + 2 H2O + 2 NADP+ | cytosol | 1.14.15.4, 1.14.99.9 | CYP17A1 or CYP11B1 or CYP11B2 or BCO2 | 10049998
HMR_2001 | cortisol + H+ + 2 NADPH + O2 → 11beta-hydroxyandrost-4-ene-3,17-dione + acetate + 2 H2O + 2 NADP+ | endoplasmic reticulum | 1.14.15.4, 1.14.99.- | CYP17A1 or CYP11B1 or CYP11B2 or BCO2 | 10049998